Lactobacillus sakei strain RI-404 (Tjmoutinho/Lactobacillus): Porphyrin and chlorophyll metabolism
Organism: Latilactobacillus sakei
17 reactions and 5 genes.
The model file names no subsystems; reactions are grouped by the subsystem or pathway that their identifiers have in BiGG, VMH, KEGG or MetaCyc, so a group may be only a fragment of its pathway.

1. Coproporphyrinogen:oxygen oxidoreductase(decarboxylating), EC 1.3.3.3
   O2 + 2 H+ + CoproporphyrinogenIII <=> 2 H2O + 2 CO2 + ProtoporphyrinogenIX  (cytosol)
   Genes: 1599__SBML_DOT(SBML_DOT__peg_._746

2. cobyrinate:L-glutamine amido-ligase (ADP-forming), EC 6.3.5.11
   2 H2O + 2 ATP + 2 L-Glutamine + Cobyrinate <=> 2 ADP + 2 Phosphate + 2 L-Glutamate + 2 H+ + Cob(II)yrinate diamide  (cytosol)
   Genes: 1599__SBML_DOT(SBML_DOT__peg_._465

3. L-Glutamate:tRNA(Glu) ligase (AMP-forming), EC 6.1.1.17, 6.1.1.24
   ATP + L-Glutamate + tRNA-Glu => PPi + AMP + H+ + L-Glutamyl-tRNA-Glu  (cytosol)
   Genes: 1599__SBML_DOT(SBML_DOT__peg_._1104

4. Fe(II):oxygen oxidoreductase, EC 1.16.3.1
   2 H2O + 4 fe3 => O2 + 4 H+ + 4 Fe2+  (cytosol)

5. S-Adenosyl-L-methionine:uroporphyrin-III C-methyltransferase, EC 4.99.1.4
   Sirohydrochlorin + Fe2+ => 2 H+ + Siroheme  (cytosol)

6. ATP:cobinamide Cobeta-adenosyltransferase, EC 2.5.1.17
   ATP + H+ + Cobinamide => Triphosphate + Adenosyl cobinamide  (cytosol)

7. Adenosyl cobinamide kinase, EC 2.7.1.156
   ATP + Adenosyl cobinamide <=> ADP + H+ + Adenosyl cobinamide phosphate  (cytosol)
   Genes: 1599__SBML_DOT(SBML_DOT__peg_._1621

8. rxn04413, EC 2.7.1.156
   GTP + Adenosyl cobinamide <=> GDP + H+ + Adenosyl cobinamide phosphate  (cytosol)
   Genes: 1599__SBML_DOT(SBML_DOT__peg_._1621

9. Adenosyl cobinamide phosphate guanyltransferase, EC 2.7.7.62
   GTP + Adenosyl cobinamide phosphate => PPi + H+ + Adenosylcobinamide-GDP  (cytosol)

10. Adenosylcobalamin 5'-phosphate synthase, EC 2.7.8.26
   alpha-Ribazole + Adenosylcobinamide-GDP => H+ + GMP + Calomide  (cytosol)

11. protoheme ferro-lyase (protoporphyrin-forming), EC 4.99.1.1
   Heme + 2 H+ => Protoporphyrin + Fe2+  (cytosol)

12. Protoporphyrinogen-IX:oxygen oxidoreductase, EC 1.3.3.4
   6 H2O + 2 Protoporphyrin => 3 O2 + 2 ProtoporphyrinogenIX  (cytosol)

13. Nicotinate-nucleotide:dimethylbenzimidazole phospho-D-ribosyltransferase, EC 2.4.2.21
   Nicotinate ribonucleotide + Dimethylbenzimidazole => H+ + Niacin + alpha-Ribazole 5'-phosphate  (cytosol)

14. alpha-ribazole 5-phosphate phosphatase, EC 3.1.3.73
   H2O + alpha-Ribazole 5'-phosphate => Phosphate + alpha-Ribazole  (cytosol)

15. Uroporphyrinogen-III carboxy-lyase, EC 4.1.1.37
   4 CO2 + CoproporphyrinogenIII => 4 H+ + UroporphyrinogenIII  (cytosol)

16. S-Adenosyl-L-methionine:uroporphyrin-III C-methyltransferase, EC 2.1.1.107
   2 S-Adenosyl-L-methionine + UroporphyrinogenIII => 2 S-Adenosyl-homocysteine + H+ + Precorrin 2  (cytosol)

17. S-Adenosyl-L-methionine:uroporphyrin-III C-methyltransferase, EC 1.3.1.76
   NAD + Precorrin 2 => NADH + 2 H+ + Sirohydrochlorin  (cytosol)

Genes: 1599__SBML_DOT, SBML_DOT__peg_._1104, SBML_DOT__peg_._1621, SBML_DOT__peg_._746, SBML_DOT__peg_._465